AGORA2 Streptococcus agalactiae CCUG 44077: Bile acid metabolism
Organism: Streptococcus agalactiae CCUG 44077
4 reactions and 7 genes.

- 7alpha,12alpha-Dihydroxy-3-oxochol-4-enoate <-> Water + 12alpha-Hydroxy-3-oxochola-4,6-dienoate in the cytosol. 7alpha,12alpha-dihydroxy-3-oxochol-4-enoate hydro-lyase, encoded by WP_000022830.1.
- Glycodeoxycholic Acid + Water -> deoxycholic acid + Glycine + proton in the extracellular space. Glycodeoxycholate hydrolysis by bile salt hydrolase (EC 3.5.1.24), encoded by WP_001254339.1 or SAG0070_RS119985 or WP_001001961.1 or QOR44_RS00735 or WP_000842267.1.
- 3alpha,7alpha,12alpha,24-Tetrahydroxy-5beta-cholestanoyl-CoA + Nicotinamide adenine dinucleotide <-> 3alpha,7alpha,12alpha-trihydroxy-24-oxo-5beta-cholestan-26-oyl-CoA(4-) + proton + Nicotinamide adenine dinucleotide - reduced in the cytosol. rxn03289, encoded by SAG0070_RS120410.
- Water + Taurodeoxycholic acid -> deoxycholic acid + Taurine in the extracellular space. Taurodeoxycholate hydrolysis by bile salt hydrolase (EC 3.5.1.24), encoded by SAG0070_RS119985 or WP_001254339.1 or QOR44_RS00735 or WP_001001961.1 or WP_000842267.1.

Genes: WP_000022830.1, WP_001254339.1, SAG0070_RS119985, WP_001001961.1, QOR44_RS00735, WP_000842267.1, SAG0070_RS120410